One subsystem of Ruminococcus sp. 5_1_39BFAA (cgj-tang/MAMBO_MCMC_run), a genome-scale metabolic model of Ruminococcus sp. 5: 3 reactions and 3 genes.
The model file names no subsystems; reactions are grouped by the subsystem or pathway that their identifiers have in BiGG, VMH, KEGG or MetaCyc, so a group may be only a fragment of its pathway.

1. adenylate kinase (Inorganic triphosphate), EC 2.7.4.3
   AMP + triphosphate(5-) <-> ADP + Diphosphate  (cytosol)
   Genes: 0000000.0.peg.2821 [g45]

2. Phosphoribosylaminoimidazole carboxylase, EC 4.1.1.21
   5-amino-1-(5-phospho-D-ribosyl)imidazole + ATP + Bicarbonate -> 5-amino-1-(5-phospho-D-ribosyl)imidazole-4-carboxylate + ADP + proton + hydrogenphosphate  (cytosol)
   Genes: 457412.4.peg.1662 [g65]

3. CTP synthase (NH3), EC 6.3.4.2
   ATP + Ammonium + UTP -> ADP + CTP + 2 proton + hydrogenphosphate  (cytosol)
   Genes: 0000000.0.peg.1293 [g219]

Subsystem: Nucleotide Metabolism